138677.3 (emmamglass/PATHGENN): Methane metabolism
Organism: Chlamydia pneumoniae J138
3 reactions and 3 genes.
The model file names no subsystems; reactions are grouped by the subsystem or pathway that their identifiers have in BiGG, VMH, KEGG or MetaCyc, so a group may be only a fragment of its pathway.
Gene identifiers with a prefix, such as cpn:CPn0281, appear to be sequence matches in KEGG and can belong to other species.

reaction | equation | compartment | EC | gene rule | PMID
rxn31335_c: Fructose-Bisphosphate Aldolase, Putative | Glycerone-phosphate + Glyceraldehyde3-phosphate <-> D-fructose-1,6-bisphosphate | cytosol | 4.1.2.13 | cpn:CPn0281 | -
rxn34257_c: Phosphofructokinase | ATP + D-fructose-6-phosphate <-> ADP + H+ + D-fructose-1,6-bisphosphate | cytosol | 2.7.1.11 | cpn:CPn0208 | -
rxn15964_c: 5,10-methylenetetrahydromethanopterin:glycine hydroxymethyltransferase | H4MPT + L-Serine <-> 5,10-Methylenetetrahydromethanopterin + H2O + Glycine | cytosol | 2.1.2.-, 2.1.2.1 | cpn:CPn0521 | -